KBase model GCF_000972865.1: genome-scale metabolic model of Pseudoxanthomonas suwonensis

The model has 1072 reactions, 1031 metabolites and 708 genes. Metabolites by compartment: cytosol 972, extracellular space 59.
The model file names no subsystems; reactions are grouped by the subsystem or pathway that their identifiers have in BiGG, VMH, KEGG or MetaCyc, so a group may be only a fragment of its pathway.

Subsystems (reactions, genes):
- Reactions with no subsystem: 221, 182
- Exchange and demand reactions: 61, 0
- Glycerophospholipid metabolism: 56, 11
- Purine metabolism: 46, 38
- Pyrimidine metabolism: 37, 34
- Transport: 28, 29
- Arginine and proline metabolism: 24, 20
- Valine, leucine and isoleucine degradation: 23, 20
- Porphyrin and chlorophyll metabolism: 23, 15
- Glycine, serine and threonine metabolism: 23, 26
- Fatty acid biosynthesis: 22, 12
- Transport, Inner Membrane: 22, 11
- Phenylalanine, tyrosine and tryptophan biosynthesis: 19, 18
- Cysteine and methionine metabolism: 19, 21
- Glycolysis / Gluconeogenesis: 18, 23
- Fatty acid elongation: 18, 7
- Lipopolysaccharide biosynthesis: 18, 11
- Histidine metabolism: 16, 16
- Ubiquinone and other terpenoid-quinone biosynthesis: 15, 7
- Pentose phosphate pathway: 15, 15
- Folate biosynthesis: 13, 11
- Citrate cycle (TCA cycle): 12, 13
- Terpenoid backbone biosynthesis: 12, 8
- Alanine, aspartate and glutamate metabolism: 12, 12
- Amino sugar and nucleotide sugar metabolism: 12, 12
- Vitamin B6 metabolism: 11, 8
- Pantothenate and CoA biosynthesis: 11, 10
- Glyoxylate and dicarboxylate metabolism: 11, 13
- Oxidative Phosphorylation: 10, 21
- Lipopolysaccharide Biosynthesis / Recycling: 10, 0
- Riboflavin metabolism: 9, 5
- Propanoate metabolism: 9, 8
- Valine, leucine and isoleucine biosynthesis: 9, 8
- Nicotinate and nicotinamide metabolism: 9, 8
- Lysine biosynthesis: 9, 6
- Pyruvate metabolism: 9, 13
- Peptidoglycan biosynthesis: 7, 4
- Inorganic Ion Transport and Metabolism: 7, 13
- One carbon pool by folate: 7, 6
- Tryptophan metabolism: 7, 6
- Fatty Acid Degradation: 7, 9
- Glutathione metabolism: 6, 12
- Streptomycin biosynthesis: 6, 6
- Pentose and glucuronate interconversions: 6, 5
- beta-Alanine metabolism: 6, 10
- Phenylalanine metabolism: 6, 12
- Fructose and mannose metabolism: 5, 7
- Thiamine metabolism: 5, 4
- Galactose metabolism: 5, 5
- Cofactor and Prosthetic Group Biosynthesis: 4, 5
- Starch and sucrose metabolism: 4, 9
- Nitrogen metabolism: 4, 5
- Transport, extracellular: 3, 2
- Butanoate metabolism: 3, 3
- Sulfur metabolism: 3, 3
- Lysine degradation: 3, 3
- D-Glutamine and D-glutamate metabolism: 3, 2
- Biotin metabolism: 3, 3
- Synthesis and degradation of ketone bodies: 3, 4
- Cysteine Metabolism: 2, 4
- Methane metabolism: 2, 3
- Transport, Vacuolar: 2, 2
- Inositol phosphate metabolism: 2, 1
- Carbon fixation in photosynthetic organisms: 2, 3
- Aminobenzoate degradation: 2, 3
- superpathway of chorismate metabolism: 2, 2
- Citric Acid Cycle: 2, 4
- Lipid A-core biosynthesis (E. coli K-12): 2, 1
- adenosylcobalamin biosynthesis II (aerobic): 2, 3
- D-Alanine metabolism: 2, 1
- aerobic respiration I (cytochrome c): 2, 5
- long-chain fatty acid activation: 2, 1
- Glycerolipid metabolism: 2, 6
- Alternate Carbon Metabolism: 1, 4
- superpathway of (Kdo)2-lipid A biosynthesis: 1, 1
- (aminomethyl)phosphonate degradation: 1, 2
- Methionine Metabolism: 1, 1
- Purine and Pyrimidine Biosynthesis: 1, 1
- poly(ribitol phosphate) wall teichoic acid biosynthesis I (B. subtilis): 1, 1
- Cyanoamino acid metabolism: 1, 2
- Teichoic acid biosynthesis: 1, 1
- superpathway of phospholipid biosynthesis I (bacteria): 1, 1
- Peptidoglycan Metabolism: 1, 1
- superoxide radicals degradation: 1, 3
- Oxidoreduction of electron transfer metabolites: 1, 14
- rubber biosynthesis: 1, 1
- Alanine and Aspartate Metabolism: 1, 2
- Lipids: 1, 1
- heterolactic fermentation: 1, 1
- ATP biosynthesis: 1, 5
- ophiobolin F biosynthesis: 1, 1
- enterobacterial common antigen biosynthesis: 1, 1
- Quinone Biosynthesis: 1, 1
- pyruvate fermentation to hexanol (engineered): 1, 1
- Methionine and cysteine metabolism: 1, 1
- Valine, leucine, and isoleucine metabolism: 1, 3
- Carbon fixation pathways in prokaryotes: 1, 4
- superpathway of cytosolic glycolysis (plants), pyruvate dehydrogenase and TCA cycle: 1, 3
- Styrene degradation: 1, 2
- trehalose biosynthesis I: 1, 1
- Nucleotide Metabolism: 1, 1
- superpathway of histidine, purine, and pyrimidine biosynthesis: 1, 1
- Transport, Outer Membrane Porin: 1, 2
- Respiration: 1, 1
- sedoheptulose bisphosphate bypass: 1, 1
- superpathway of purine nucleotides de novo biosynthesis II: 1, 1
- pentose phosphate pathway (oxidative branch) I: 1, 1
- beta-alanine biosynthesis II: 1, 1
- Fatty acid activation: 1, 1
- L-lysine biosynthesis I: 1, 0
- Threonine and Lysine Metabolism: 1, 0
- Fatty acid synthesis: 1, 0

Biomass reaction GramNegativeBiomass auto biomass: 35.5403 H2O + 40.1102 ATP + 0.00309647 NAD + 0.00309647 NADP + 0.00309647 CoA + 0.00309647 FAD + 0.00309647 Pyridoxal phosphate + 0.00309647 S-Adenosyl-L-methionine + 0.219088 L-Glutamate + 0.00309647 Heme + 0.00309647 Mn2+ + 0.50987 Glycine + 0.00309647 Zn2+ + 0.427934 L-Alanine + 0.135407 GTP + 0.285438 L-Lysine + 0.200831 L-Aspartate + 0.00309647 GSH + 0.00309647 Sulfate + 0.246697 L-Arginine + 0.0841036 CTP + 0.219088 L-Glutamine + 0.179456 L-Serine + 0.00309647 TPP + 0.00309647 Cu2+ + 0.127801 L-Methionine + 0.0908319 UTP + 0.00309647 Ca2+ + 0.0472019 L-Tryptophan + 0.154519 L-Phenylalanine + 0.120677 L-Tyrosine + 0.0761465 L-Cysteine + 0.00309647 Tetrahydrofolate + 0.00309647 Cl- + 0.375389 L-Leucine + 0.00954633 dATP + 0.00309647 Putrescine + 0.0792636 L-Histidine + 0.184355 L-Proline + 0.200831 L-Asparagine + 0.00309647 Co2+ + 0.352233 L-Valine + 0.211073 L-Threonine + 0.00309647 Calomide + 0.00309647 10-Formyltetrahydrofolate + 0.00309647 K+ + 0.00309647 Riboflavin + 0.0224883 dGTP + 0.00309647 Mg + 0.00309647 Spermidine + 0.241799 L-Isoleucine + 0.00309647 5-Methyltetrahydrofolate + 0.0224883 dCTP + 0.00954633 TTP + 0.00309647 Siroheme + 0.0250106 Bactoprenyl diphosphate + 0.00309647 Fe2+ + 0.00309647 fe3 + 0.00309647 ACP + 0.00309647 2-Demethylmenaquinone 8 + 0.0250106 core oligosaccharide lipid A + 0.00309647 Menaquinone 8 + 0.010648 phosphatidylethanolamine dioctadecanoyl + 0.010648 Phosphatidylglycerol dioctadecanoyl + 0.00309647 Ubiquinone-8 + 0.0250106 Peptidoglycan polymer (n subunits) + 0.010648 Diisoheptadecanoylphosphatidylethanolamine + 0.010648 Dianteisoheptadecanoylphosphatidylethanolamine + 0.010648 Diisoheptadecanoylphosphatidylglycerol + 0.010648 Dianteisoheptadecanoylphosphatidylglycerol + 0.010648 Stearoylcardiolipin (B. subtilis) + 0.010648 Isoheptadecanoylcardiolipin (B. subtilis) + 0.010648 Anteisoheptadecanoylcardiolipin (B. subtilis) + Protein biosynthesis + DNA replication + RNA transcription => 40 ADP + 39.9969 Phosphate + 0.484587 PPi + 40 H+ + 0.00309647 Dimethylbenzimidazole + 0.00309647 Cobinamide + Biomass + 0.00309647 apo-ACP + 0.0250106 Peptidoglycan polymer (n-1 subunits)